Valine, leucine and isoleucine degradation in Desulfovibrio piger (metagenomic species pangenome msp_0195)
Subsystem of Gut microbiome atlas model msp_0195, a genome-scale metabolic model of Desulfovibrio piger (metagenomic species pangenome msp_0195). It holds 3 reactions.
The model file names no subsystems; reactions are grouped by the subsystem or pathway that their identifiers have in BiGG, VMH, KEGG or MetaCyc, so a group may be only a fragment of its pathway.

1. L-Leucine:2-oxoglutarate aminotransferase (rxn00806), EC 2.6.1.42, 2.6.1.6, 2.6.1.67
   2-Oxoglutarate + L-Leucine <=> L-Glutamate + 4MOP  (cytosol)

2. L-Valine:2-oxoglutarate aminotransferase (rxn00903), EC 2.6.1.42, 2.6.1.6
   2-Oxoglutarate + L-Valine <=> L-Glutamate + 3-Methyl-2-oxobutanoate  (cytosol)

3. L-Isoleucine:2-oxoglutarate aminotransferase (rxn01575), EC 2.6.1.42
   2-Oxoglutarate + L-Isoleucine <=> L-Glutamate + 3MOP  (cytosol)